One subsystem of Leaf33 (apachecolab/GEM-Generation-Pipeline), a genome-scale metabolic model of an organism or community that the file does not name: 29 reactions and 13 genes.

1. 3-hydroxyacyl-[acyl-carrier-protein] dehydratase (n-C8:0), EC 2.3.1.-, 2.3.1.85, 2.3.1.86, 4.2.1.58, 4.2.1.59, 4.2.1.61
   (R)-3-Hydroxyoctanoyl-[acyl-carrier protein] → H_2O + Trans-Oct-2-enoyl-[acyl-carrier protein]  (cytosol)
   Genes: WP_056424761.1

2. 3-hydroxyacyl-CoA dehydratase (3-hydroxybutanoyl-CoA), EC 4.2.1.150, 4.2.1.17, 4.2.1.55
   (S)-3-Hydroxybutanoyl-CoA ⇌ Crotonoyl-CoA + H_2O  (cytosol)
   Genes: WP_056423511.1

3. 3-hydroxyacyl-CoA dehydratase (3-hydroxyisobutyryl-CoA) (mitochondria), EC 4.2.1.17
   2-Methylprop-2-enoyl-CoA + H_2O → (S)-3-Hydroxyisobutyryl-CoA  (cytosol)
   Genes: WP_056421739.1 or WP_056423511.1 or WP_056423971.1 or WP_056426915.1

4. 3-hydroxyacyl-CoA dehydratase (3-hydroxyhexanoyl-CoA), EC 4.2.1.17, 4.2.1.74
   (S)-3-Hydroxyhexanoyl-CoA ⇌ H_2O + Trans-Hex-2-enoyl-CoA  (cytosol)
   Genes: WP_056423511.1

5. 3-hydroxyacyl-CoA dehydratase (3-hydroxyoctanoyl-CoA), EC 4.2.1.17, 4.2.1.74
   (S)-3-Hydroxyoctanoyl-CoA ⇌ H_2O + Trans-Oct-2-enoyl-CoA  (cytosol)
   Genes: WP_056423511.1

6. 3-hydroxyacyl-CoA dehydratase (3-hydroxydecanoyl-CoA), EC 4.2.1.17, 4.2.1.74
   (S)-3-Hydroxydecanoyl-CoA ⇌ Trans-Dec-2-enoyl-CoA + H_2O  (cytosol)
   Genes: WP_056423511.1

7. 3-hydroxyacyl-CoA dehydratase (3-hydroxydodecanoyl-CoA), EC 4.2.1.17, 4.2.1.74
   (S)-3-Hydroxydodecanoyl-CoA ⇌ Trans-Dodec-2-enoyl-CoA + H_2O  (cytosol)
   Genes: WP_056423511.1

8. 3-hydroxyacyl-CoA dehydratase (3-hydroxytetradecanoyl-CoA), EC 4.2.1.17, 4.2.1.74
   (S)-3-Hydroxytetradecanoyl-CoA ⇌ H_2O + Trans-Tetradec-2-enoyl-CoA  (cytosol)
   Genes: WP_056423511.1

9. 3-hydroxyacyl-CoA dehydratase (3-hydroxyhexadecanoyl-CoA), EC 4.2.1.17, 4.2.1.74
   (S)-3-Hydroxyhexadecanoyl-CoA ⇌ H_2O + Trans-Hexadec-2-enoyl-CoA  (cytosol)
   Genes: WP_056423511.1

10. Fatty-acid-CoA thioesterase (decanoate), EC 3.1.2.2
   Decanoyl-CoA (n-C10:0CoA) + H_2O → CoA + Decanoate (n-C10:0) + H+  (cytosol)
   Genes: WP_056424312.1

11. Fatty acid synthase  n C120, EC 2.3.1.85
   Decanoate (n-C10:0) + 3 H+ + Malonyl CoA + 2 NADPH → CO_2 + CoA + Dodecanoate (n-C12:0) + H_2O + 2 NADP+  (cytosol)

12. Acyl-[acyl-carrier-protein] synthetase  (n-C12:0), EC 6.2.1.
   Acyl carrier protein + ATP + Dodecanoate (n-C12:0) → AMP + Dodecanoyl-ACP (n-C12:0ACP) + Diphosphate  (cytosol)
   Genes: WP_056424990.1

13. Fatty-acid-CoA thioesterase (dodecanoate), EC 3.1.2.2
   Dodecanoyl-CoA (n-C12:0CoA) + H_2O → CoA + Dodecanoate (n-C12:0) + H+  (cytosol)
   Genes: WP_056424312.1

14. Fatty-acid-CoA thioesterase (tetradecanoate), EC 3.1.2.2
   H_2O + Tetradecanoyl-CoA (n-C14:0CoA) → CoA + H+ + Tetradecanoate (n-C14:0)  (cytosol)
   Genes: WP_056423559.1 or WP_056424312.1

15. Acyl-CoA dehydrogenase (hexadecanoyl-CoA)
   NAD+ + Palmitoyl-CoA (n-C16:0CoA) ⇌ H+ + Trans-Hexadec-2-enoyl-CoA + NADH  (cytosol)
   Genes: WP_056421580.1

16. Enoyl-[acyl-carrier-protein] reductase (NADH) (n-C8:0), EC 2.3.1.-
   H+ + NADH + Trans-Oct-2-enoyl-[acyl-carrier protein] → NAD+ + Octanoyl-ACP (n-C8:0ACP)  (cytosol)
   Genes: WP_056421557.1 or WP_056421604.1

17. Enoyl-[acyl-carrier-protein] reductase (NADPH) (n-C8:0), EC 2.3.1.86
   H+ + NADPH + Trans-Oct-2-enoyl-[acyl-carrier protein] → NADP+ + Octanoyl-ACP (n-C8:0ACP)  (cytosol)
   Genes: WP_056421604.1

18. Acyl-[acyl-carrier-protein] synthetase  (n-C14:1), EC 6.2.1.20
   Acyl carrier protein + ATP + Tetradecenoate (n-C14:1) → AMP + Diphosphate + Cis-tetradec-7-enoyl-[acyl-carrier protein] (n-C14:1)  (cytosol)
   Genes: WP_056424990.1

19. 3-hydroxyacyl-CoA dehydrogenase (acetoacetyl-CoA), EC 1.1.1.35
   Acetoacetyl-CoA + H+ + NADH ⇌ (S)-3-Hydroxybutanoyl-CoA + NAD+  (cytosol)
   Genes: WP_056426489.1

20. 3-hydroxyacyl-CoA dehydrogenase (3-oxohexanoyl-CoA), EC 1.1.1.211, 1.1.1.35
   3-Oxohexanoyl-CoA + H+ + NADH ⇌ (S)-3-Hydroxyhexanoyl-CoA + NAD+  (cytosol)
   Genes: WP_056426489.1

21. 3-hydroxyacyl-CoA dehydrogenase (3-oxooctanoyl-CoA), EC 1.1.1.211, 1.1.1.35
   3-Oxooctanoyl-CoA + H+ + NADH ⇌ (S)-3-Hydroxyoctanoyl-CoA + NAD+  (cytosol)
   Genes: WP_056426489.1

22. 3-hydroxyacyl-CoA dehydrogenase (3-oxodecanoyl-CoA), EC 1.1.1.211, 1.1.1.35
   3-Oxodecanoyl-CoA + H+ + NADH ⇌ (S)-3-Hydroxydecanoyl-CoA + NAD+  (cytosol)
   Genes: WP_056426489.1

23. 3-hydroxyacyl-CoA dehydrogenase (3-oxododecanoyl-CoA), EC 1.1.1.211, 1.1.1.35
   3-Oxododecanoyl-CoA + H+ + NADH ⇌ (S)-3-Hydroxydodecanoyl-CoA + NAD+  (cytosol)
   Genes: WP_056426489.1

24. 3-hydroxyacyl-CoA dehydrogenase (3-oxotetradecanoyl-CoA), EC 1.1.1.211, 1.1.1.35
   3-Oxotetradecanoyl-CoA + H+ + NADH ⇌ (S)-3-Hydroxytetradecanoyl-CoA + NAD+  (cytosol)
   Genes: WP_056426489.1

25. 3-hydroxyacyl-CoA dehydrogenase (3-oxohexadecanoyl-CoA), EC 1.1.1.211, 1.1.1.35
   3-Oxohexadecanoyl-CoA + H+ + NADH ⇌ (S)-3-Hydroxyhexadecanoyl-CoA + NAD+  (cytosol)
   Genes: WP_056426489.1

26. 3 hydroxyacyl CoA dehydrogenase  2 Methylacetoacetyl CoA, EC 1.1.1.178, 1.1.1.35
   (S)-3-Hydroxy-2-methylbutyryl-CoA + NAD+ ⇌ 2-Methyl-3-acetoacetyl-CoA + H+ + NADH  (cytosol)
   Genes: WP_056422366.1

27. B-ketoacyl synthetase (octadecanoate), EC 2.3.1.41
   Acetyl-CoA + 23 H+ + 8 Malonyl CoA + 16 NADPH → 8 CO_2 + 9 CoA + 7 H_2O + 16 NADP+ + Octadecanoate (n-C18:0)  (cytosol)
   Genes: WP_056422366.1 or (WP_056421604.1 and WP_056422366.1)

28. B-ketoacyl synthetase (n-C14:0), EC 2.3.1.41
   Acetyl-CoA + 17 H+ + 6 Malonyl CoA + 12 NADPH → 6 CO_2 + 7 CoA + 5 H_2O + 12 NADP+ + Tetradecanoate (n-C14:0)  (cytosol)
   Genes: WP_056422366.1 or (WP_056421604.1 and WP_056422366.1)

29. B-ketoacyl synthetase (palmitate, n-C16:0), EC 2.3.1.41, 2.3.1.85
   Acetyl-CoA + 20 H+ + 7 Malonyl CoA + 14 NADPH → 7 CO_2 + 8 CoA + 6 H_2O + Hexadecanoate (n-C16:0) + 14 NADP+  (cytosol)
   Genes: WP_056422366.1 or (WP_056421604.1 and WP_056422366.1)

Genes: WP_056424761.1, WP_056424990.1, WP_056421580.1, WP_056421557.1, WP_056421604.1, WP_056423511.1, WP_056421739.1, WP_056423971.1, WP_056426915.1, WP_056424312.1, WP_056423559.1, WP_056426489.1, WP_056422366.1

Subsystem: Fatty acid synthesis